One subsystem of Model Exported from COBRA Toolbox (emilpaulitz/PCM), a genome-scale metabolic model of Arabidopsis thaliana: 6 reactions and 16 genes.

1. acetyl-CoA:L-serine O-acetyltransferase, EC 2.3.1.30
   [FA0705] CoA 2:0 [Acetyl coenzyme A] + Serine => CoA + O-Acetyl-L-serine  (chloroplast)
   Genes: lcl_NC_003070.9_prot_NP_175988.1_8340 or lcl_NC_003074.8_prot_NP_187918.1_2361

2. O3-acetyl-L-serine:hydrogen-sulfide 2-amino-2-carboxyethyltransferase;, EC 2.5.1.47
   Hydrosulfide + O-Acetyl-L-serine => Acetate + Cysteine  (chloroplast)
   Genes: OASB or CS26 or lcl_NC_003071.7_prot_NP_001189745.1_6748 or lcl_NC_003071.7_prot_NP_181903.1_6747

3. adenylylsulfate sulfohydrolase, EC 3.6.2.1
   H2O, water + Adenosine 5-phosphosulfate => Adenosine 5-monophosphate + Sulfate + 2 H+, proton  (chloroplast)
   Genes: lcl_NC_003074.8_prot_NP_567038.1_8135
   Note: Imported from aragem model, gpr from Uniprot

4. ATP:adenylylsulfate 3'-phosphotransferase, EC 2.7.1.25
   Adenosine 5-triphosphate + 3 H+, proton + Adenosine 5-phosphosulfate => Adenosine 5-diphosphate + 3'-Phosphoadenylyl sulfate  (chloroplast)
   Genes: APK or lcl_NC_003071.7_prot_NP_179082.1_1301 or lcl_NC_003075.7_prot_NP_195704.1_7395 or lcl_NC_003076.8_prot_NP_001331607.1_10979 or lcl_NC_003076.8_prot_NP_001331608.1_10978 or lcl_NC_003076.8_prot_NP_569050.1_10977
   Note: Imported from aragem model, gpr from Uniprot

5. succinyl-CoA:L-homoserine O-succinyltransferase, EC 2.3.1.46
   Homoserine + Succinyl-CoA <=> CoA + 4 H+, proton + O-Succinyl-L-homoserine  (chloroplast)
   Genes: unknown gene

6. thiosulfate:cyanide sulfurtranserase, EC 2.8.1.1
   Thiosulfate + Cyanide ion => Sulfite + Thiocyanate  (chloroplast)
   Genes: MST1 or lcl_NC_003076.8_prot_NP_569026.2_10677 or lcl_NC_003076.8_prot_NP_851278.1_10676
   Note: Imported from aragem model, gpr from Uniprot

Subsystem: Sulfur metabolism